One subsystem of Path2Models BMID000000141597, a genome-scale metabolic model of Streptococcus parauberis (strain KCTC 11537): 7 reactions and 13 genes.
The model assigns no subsystems; reactions are grouped by the KEGG pathway of their KEGG reaction, so a group may be only a fragment of its pathway. Arrows are two-way because the pipeline did not curate directions.

1. (S)-3-Hydroxybutanoyl-CoA:NAD+ oxidoreductase, EC 1.1.1.157, 1.1.1.211, 1.1.1.35
   H(+) + NADH(2-) + acetoacetyl-CoA(4-) <=> (S)-3-hydroxybutanoyl-CoA(4-) + NAD(+)  (intracellular)
   Genes: STP_1025 or STP_1831 or STP_1828
   KEGG R01975

2. (S)-3-Hydroxybutanoyl-CoA hydro-lyase, EC 4.2.1.-, 4.2.1.116, 4.2.1.17, 4.2.1.55
   H2O + crotonoyl-CoA(4-) <=> (S)-3-hydroxybutanoyl-CoA(4-)  (intracellular)
   Genes: STP_1828 or MetaCyc_GHCN_234_MONOMER
   KEGG R03026

3. Acetyl-CoA:acetyl-CoA C-acetyltransferase, EC 2.3.1.16, 2.3.1.9
   CoA + acetoacetyl-CoA(4-) <=> 2 acetyl-CoA(4-)  (intracellular)
   Genes: STP_0469 or STP_1829
   KEGG R00238

4. Indole-3-acetamide amidohydrolase, EC 3.5.1.4
   H2O + indole-3-acetamide <=> NH4(+) + indole-3-acetate  (intracellular)
   Genes: STP_0886 or MetaCyc_GHCN_36_MONOMER or MetaCyc_GHCN_48_MONOMER or MetaCyc_GHCN_924_MONOMER
   KEGG R03096

5. R04293
   H2O + quinolinate(2-) <=> cis,cis-2-amino-3-(3-oxoprop-1-enyl)but-2-enedioate  (intracellular)
   KEGG R04293

6. 2-Amino-3-carboxymuconate semialdehyde carboxy-lyase, EC 4.1.1.45
   2 H(+) + cis,cis-2-amino-3-(3-oxoprop-1-enyl)but-2-enedioate <=> CO(2) + 2-aminomuconic 6-semialdehyde  (intracellular)
   Genes: MetaCyc_GHCN_1261_MONOMER
   KEGG R04323

7. Glutaryl-CoA:(acceptor) 2,3-oxidoreductase (decarboxylating), EC 1.3.8.6, 1.3.99.7
   CO(2) + crotonoyl-CoA(4-) + a reduced electron-transfer flavoprotein <=> Electron-transferring flavoprotein + glutaryl-CoA(5-)  (intracellular)
   Genes: STP_1027 or STP_1830
   KEGG R02488

Genes: STP_1025, STP_1831, STP_1828, STP_0469, STP_1829, STP_1027, STP_1830, STP_0886, MetaCyc_GHCN_36_MONOMER, MetaCyc_GHCN_48_MONOMER, MetaCyc_GHCN_924_MONOMER, MetaCyc_GHCN_234_MONOMER, MetaCyc_GHCN_1261_MONOMER

Subsystem: Tryptophan metabolism